# Lipopolysaccharide biosynthesis - Escherichia coli W
KEGG pathway ell00540
Organism: Escherichia coli W (Prokaryotes > Bacteria > Enterobacteria > Escherichia)
Derived from the reference map by orthology, which does not show that the pathway is active here.
Class: Metabolism > Glycan biosynthesis and metabolism

Lipopolysaccharide (LPS) is the major component of the outer membrane of Gram-negative bacteria consisting of three domains: a hydrophobic anchor called lipid A, a non-repeating core oligosaccharide (OS) and a repetitive glycan polymer called O-antigen or O-polysaccharide (O-PS). The enzymes for the biosynthesis of lipid A are well conserved among Gram-negative bacterial species. The core OS connecting lipid A with O-antigen is divided into inner and outer parts. Five core types, K-12 and R1-R4, are identified in Escherichia coli, with the common inner part composed of Kdo (ketodeoxyoctulosonic acid) and Hep (heptose) residues and the outer part made of various sugar residues. O-antigen is the most variable part used for serotyping of pathogenic Escherichia coli, where about 170 types are known. All three domains are involved in toxicity, pathogenicity, antimicrobial resistance and other activities.

## KDO2-lipid A biosynthesis, Raetz pathway, LpxL-LpxM type (module M00060, complete in this genome)
Step 1: UDP-N-acetyl-alpha-D-glucosamine => UDP-3-O-(3-hydroxytetradecanoyl)-N-acetylglucosamine. (3R)-3-Hydroxytetradecanoyl-[acyl-carrier protein] + UDP-N-acetyl-alpha-D-glucosamine <=> Acyl-carrier protein + UDP-3-O-(3-hydroxytetradecanoyl)-N-acetylglucosamine (R04567, EC 2.3.1.129). Catalysed by UDP-N-acetylglucosamine acyltransferase: lpxA (WFL_00875).
Step 2: UDP-3-O-(3-hydroxytetradecanoyl)-N-acetylglucosamine => UDP-3-O-(3-hydroxytetradecanoyl)-D-glucosamine. UDP-3-O-(3-hydroxytetradecanoyl)-N-acetylglucosamine + H2O <=> UDP-3-O-(3-hydroxytetradecanoyl)-D-glucosamine + Acetate (R04587, EC 3.5.1.108). Catalysed by UDP-3-O-[3-hydroxymyristoyl] N-acetylglucosamine deacetylase: lpxC (WFL_00465).
Step 3: UDP-3-O-(3-hydroxytetradecanoyl)-D-glucosamine => UDP-2,3-bis(3-hydroxytetradecanoyl)glucosamine. UDP-3-O-(3-hydroxytetradecanoyl)-D-glucosamine + (3R)-3-Hydroxytetradecanoyl-[acyl-carrier protein] <=> UDP-2,3-bis(3-hydroxytetradecanoyl)glucosamine + Acyl-carrier protein (R04550, EC 2.3.1.191). Catalysed by UDP-3-O-[3-hydroxymyristoyl] glucosamine N-acyltransferase: lpxD (WFL_00865).
Step 4: UDP-2,3-bis(3-hydroxytetradecanoyl)glucosamine => Lipid X. UDP-2,3-bis(3-hydroxytetradecanoyl)glucosamine + H2O <=> UMP + Lipid X (R04549, EC 3.6.1.54). Catalysed by UDP-2,3-diacylglucosamine hydrolase: lpxH (WFL_02950).
Step 5: UDP-2,3-bis(3-hydroxytetradecanoyl)glucosamine + Lipid X => Lipid A disaccharide. UDP-2,3-bis(3-hydroxytetradecanoyl)glucosamine + Lipid X <=> UDP + Lipid A disaccharide (R04606, EC 2.4.1.182). Catalysed by lipid-A-disaccharide synthase: lpxB (WFL_00880).
Step 6: Lipid A disaccharide => 2,3,2'3'-Tetrakis(3-hydroxytetradecanoyl)-D-glucosaminyl-1,6-beta-D-glucosamine 1,4'-bisphosphate. ATP + Lipid A disaccharide <=> ADP + 2,3,2'3'-Tetrakis(3-hydroxytetradecanoyl)-D-glucosaminyl-1,6-beta-D-glucosamine 1,4'-bisphosphate (R04657, EC 2.7.1.130). Catalysed by tetraacyldisaccharide 4'-kinase: lpxK (WFL_04985).
Step 7: 2,3,2'3'-Tetrakis(3-hydroxytetradecanoyl)-D-glucosaminyl-1,6-beta-D-glucosamine 1,4'-bisphosphate => 3-Deoxy-D-manno-octulosonyl-lipid IV(A). 2,3,2'3'-Tetrakis(3-hydroxytetradecanoyl)-D-glucosaminyl-1,6-beta-D-glucosamine 1,4'-bisphosphate + CMP-3-deoxy-D-manno-octulosonate <=> 3-Deoxy-D-manno-octulosonyl-lipid IV(A) + CMP (R04658, EC 2.4.99.12). Catalysed by 3-deoxy-D-manno-octulosonic-acid transferase: waaA (WFL_19105).
Step 8: 3-Deoxy-D-manno-octulosonyl-lipid IV(A) => KDO2-lipid IVA. 3-Deoxy-D-manno-octulosonyl-lipid IV(A) + CMP-3-deoxy-D-manno-octulosonate <=> KDO2-lipid IVA + CMP (R05074, EC 2.4.99.13). Catalysed by 3-deoxy-D-manno-octulosonic-acid transferase: waaA.
Step 9: KDO2-lipid IVA => Lauroyl-KDO2-lipid IV(A). Dodecanoyl-[acyl-carrier protein] + KDO2-lipid IVA <=> Lauroyl-KDO2-lipid IV(A) + Acyl-carrier protein (R05146, EC 2.3.1.241). Catalysed by Kdo2-lipid IVA lauroyltransferase/acyltransferase: lpxL (WFL_05665).
Step 10: Lauroyl-KDO2-lipid IV(A) => KDO2-lipid A. Tetradecanoyl-[acp] + Lauroyl-KDO2-lipid IV(A) <=> KDO2-lipid A + Acyl-carrier protein (R05075, EC 2.3.1.243). Catalysed by lauroyl-Kdo2-lipid IVA myristoyltransferase: lpxM (WFL_09960).

## Further reactions
- 1-Dephospho-KDO2-lipid A => 1-PEtN-KDO2-lipid A. Phosphatidylethanolamine + 1-Dephospho-KDO2-lipid A <=> Diacylglycerol + 1-PEtN-KDO2-lipid A (R12202, EC 2.7.8.43). Catalysed by lipid A ethanolaminephosphotransferase: eptA (WFL_21765).
- Undecaprenyl phosphate alpha-L-Ara4N + 2,3,2'3'-Tetrakis(3-hydroxytetradecanoyl)-D-glucosaminyl-1,6-beta-D-glucosamine 1,4'-bisphosphate => Lipid IIA. Undecaprenyl phosphate alpha-L-Ara4N + 2,3,2'3'-Tetrakis(3-hydroxytetradecanoyl)-D-glucosaminyl-1,6-beta-D-glucosamine 1,4'-bisphosphate <=> Lipid IIA + di-trans,poly-cis-Undecaprenyl phosphate (R09773, EC 2.4.2.43). Catalysed by 4-amino-4-deoxy-L-arabinose transferase: arnT (WFL_11980).
- Lipid IIA => Lipid IIB. Palmitoylphosphatidylcholine + Lipid IIA <=> 2-Acyl-sn-glycero-3-phosphocholine + Lipid IIB (R12206, EC 2.3.1.251). Catalysed by lipid IVA palmitoyltransferase: pagP (WFL_03365).
- 2,3,2'3'-Tetrakis(3-hydroxytetradecanoyl)-D-glucosaminyl-1,6-beta-D-glucosamine 1,4'-bisphosphate => Lipid IVB. Palmitoylphosphatidylcholine + 2,3,2'3'-Tetrakis(3-hydroxytetradecanoyl)-D-glucosaminyl-1,6-beta-D-glucosamine 1,4'-bisphosphate <=> 2-Acyl-sn-glycero-3-phosphocholine + Lipid IVB (R12187, EC 2.3.1.251). Catalysed by lipid IVA palmitoyltransferase: pagP.
- Undecaprenyl phosphate alpha-L-Ara4N + Lipid IVB => Lipid IIB. Undecaprenyl phosphate alpha-L-Ara4N + Lipid IVB <=> Lipid IIB + di-trans,poly-cis-Undecaprenyl phosphate (R12207, EC 2.4.2.43). Catalysed by 4-amino-4-deoxy-L-arabinose transferase: arnT.
- Deacyl-lipid IVA => Deacyl-lipid IVB. Palmitoylphosphatidylcholine + Deacyl-lipid IVA <=> 2-Acyl-sn-glycero-3-phosphocholine + Deacyl-lipid IVB (R12200, EC 2.3.1.251). Catalysed by lipid IVA palmitoyltransferase: pagP.
- KDO2-lipid IVA => (9Z)-Hexadec-9-enoyl-KDO2-lipid IV(A). Hexadecenoyl-[acyl-carrier protein] + KDO2-lipid IVA <=> (9Z)-Hexadec-9-enoyl-KDO2-lipid IV(A) + Acyl-carrier protein (R10906, EC 2.3.1.242). Catalysed by KDO2-lipid IV(A) palmitoleoyltransferase: lpxP (WFL_12810).
- (9Z)-Hexadec-9-enoyl-KDO2-lipid IV(A) => Palmitoleoyl-myristoyl-KDO2-lipid A. Tetradecanoyl-[acp] + (9Z)-Hexadec-9-enoyl-KDO2-lipid IV(A) <=> Palmitoleoyl-myristoyl-KDO2-lipid A + Acyl-carrier protein (R12197, EC 2.3.1.243). Catalysed by lauroyl-Kdo2-lipid IVA myristoyltransferase: lpxM.
- Undecaprenyl phosphate alpha-L-Ara4N + KDO2-lipid A => alpha-Kdo-(2->4)-alpha-Kdo-(2->6)-[4-P-L-Ara4N]-lipid A. KDO2-lipid A + Undecaprenyl phosphate alpha-L-Ara4N <=> alpha-Kdo-(2->4)-alpha-Kdo-(2->6)-[4-P-L-Ara4N]-lipid A + di-trans,poly-cis-Undecaprenyl phosphate (R09781, EC 2.4.2.43). Catalysed by 4-amino-4-deoxy-L-arabinose transferase: arnT.
- KDO2-lipid A => KDO2-lipid A 1-diphosphate. di-trans,poly-cis-Undecaprenyl diphosphate + KDO2-lipid A <=> di-trans,poly-cis-Undecaprenyl phosphate + KDO2-lipid A 1-diphosphate (R11186, EC 2.7.4.29). Catalysed by Kdo2-lipid A phosphotransferase: lpxT (WFL_11625).
- KDO2-lipid A => PEtN-KDO2-lipid A. Phosphatidylethanolamine + KDO2-lipid A <=> 1,2-Diacyl-sn-glycerol + PEtN-KDO2-lipid A (R11204, EC 2.7.8.42). Catalysed by KDO II ethanolaminephosphotransferase: eptB (WFL_18620).
- KDO2-lipid A => KDO2-lipid A 1-(2-aminoethyl diphosphate). Phosphatidylethanolamine + KDO2-lipid A <=> Diacylglycerol + KDO2-lipid A 1-(2-aminoethyl diphosphate) (R11555, EC 2.7.8.43). Catalysed by lipid A ethanolaminephosphotransferase: eptA.
- KDO2-lipid A 1-(2-aminoethyl diphosphate) => KDO2-lipid A 1,4'-bis(2-aminoethyl diphosphate). Phosphatidylethanolamine + KDO2-lipid A 1-(2-aminoethyl diphosphate) <=> Diacylglycerol + KDO2-lipid A 1,4'-bis(2-aminoethyl diphosphate) (R11557, EC 2.7.8.43). Catalysed by lipid A ethanolaminephosphotransferase: eptA.
- KDO2-lipid A => C16-KDO2-lipid A. Palmitoylphosphatidylcholine + KDO2-lipid A <=> 2-Acyl-sn-glycero-3-phosphocholine + C16-KDO2-lipid A (R12211, EC 2.3.1.251). Catalysed by lipid IVA palmitoyltransferase: pagP.
- Octadecanoyl-[acyl-carrier protein] + H. pylori KDO2-lipid IVA <=> Stearoyl-KDO2-lipid IVA + Acyl-carrier protein (R12193, EC 2.3.1.-). Catalysed by Kdo2-lipid IVA lauroyltransferase/acyltransferase: lpxL.
- 3-Deoxy-D-manno-octulosonyl-lipid IV(A) + CMP-3-deoxy-D-manno-octulosonate <=> Di[3-deoxy-D-manno-octulosonyl]-lipid IV(A) + CMP (R06285, EC 2.4.99.13). Catalysed by 3-deoxy-D-manno-octulosonic-acid transferase: waaA.

## Other genes on the map
- yibD (WFL_19030): putative glycosyl transferase [K19354; EC 2.4.1.-]
- rfaF (WFL_19050): ADP-heptose:LPS heptosyltransferase II [K02843; EC 2.4.99.24]
- rfaC (WFL_19055): ADP-heptose:LPS heptosyl transferase I [K02841; EC 2.4.99.23]
- rfaL (WFL_19060): lipid A-core surface O-antigen ligase [K02847; EC 2.4.99.26]
- WFL_19065: UDP-glucose:(glucosyl)LPS beta-1,3-glucosyltransferase [K12983; EC 2.4.1.-]
- WFL_19070: (galactosyl)LPS 1,2-glucosyltransferase [K12985; EC 2.4.1.-]
- WFL_19075: heptose II phosphotransferase [K02850; EC 2.7.1.-]
- WFL_19080: UDP-glucose/galactose:(glucosyl)LPS alpha-1,2-glucosyl/galactosyltransferase [K03276; EC 2.4.1.-]
- rfaI (WFL_19085): lipopolysaccharide 1,3-galactosyltransferase [K03275; EC 2.4.1.-]
- rfaP (WFL_19090): lipopolysaccharide core heptose(I) kinase RfaP [K02848; EC 2.7.1.235]
- rfaG (WFL_19095): glucosyltransferase I RfaG [K02844; EC 2.4.1.-]
- rfaQ (WFL_19100): lipopolysaccharide core biosynthesis protein [K02849; EC 2.4.99.25]
- WFL_21030: heptose-I-phosphate ethanolaminephosphotransferase [K19353; EC 2.7.8.-]

## Compounds on the reference map, across all species
UDP-N-acetyl-alpha-D-glucosamine; Acyl-carrier protein; 3-Deoxy-D-manno-octulosonate; Octadecanoyl-[acyl-carrier protein]; CMP-3-deoxy-D-manno-octulosonate; UDP-2,3-bis(3-hydroxytetradecanoyl)glucosamine; UDP-3-O-(3-hydroxytetradecanoyl)-N-acetylglucosamine; Lipid X; 2,3,2'3'-Tetrakis(3-hydroxytetradecanoyl)-D-glucosaminyl-1,6-beta-D-glucosamine 1,4'-bisphosphate; Lipid A disaccharide; Dodecanoyl-[acyl-carrier protein]; Tetradecanoyl-[acp]; UDP-3-O-(3-hydroxytetradecanoyl)-D-glucosamine; 3-Deoxy-D-manno-octulosonyl-lipid IV(A); KDO2-lipid IVA; KDO2-lipid A; Lauroyl-KDO2-lipid IV(A); ADP-L-glycero-beta-D-manno-heptose; Undecaprenyl phosphate alpha-L-Ara4N; 4-O-Phospho-alpha-Kdo-(2->6)-lipid IVA; Lipid IIA; alpha-Kdo-(2->4)-alpha-Kdo-(2->6)-[4-P-L-Ara4N]-lipid A; (9Z)-Hexadec-9-enoyl-KDO2-lipid IV(A); KDO2-lipid A 1-diphosphate; PEtN-KDO2-lipid A; KDO2-lipid A 1-(2-aminoethyl diphosphate); KDO2-lipid A 1,4'-bis(2-aminoethyl diphosphate); Lipid IVB; Deacyl-lipid IVB; Deacyl-lipid IVA; H. pylori KDO2-lipid A; Palmitoleoyl-myristoyl-KDO2-lipid A; 3'-O-Deacylated KDO2-lipid A; C16-KDO2-lipid A; 1-Dephospho-KDO2-lipid A; 1-PEtN-KDO2-lipid A; 1-PEtN-KDO-lipid A; 4'-Dephosphorylated 1-PEtN-KDO-lipid A; H. pylori KDO-lipid A; Stearoyl-KDO2-lipid IVA; Lipid IIB; (S)-2-Hydroxymyristate-modified lipid A; H. pylori KDO2-lipid IVA

## Modules complete in this genome
- KDO2-lipid A biosynthesis, Raetz pathway, LpxL-LpxM type (M00060)

## Related pathways
- Amino sugar and nucleotide sugar metabolism; Biosynthesis of various nucleotide sugars
